Ubiquinone and other terpenoid-quinone biosynthesis in Brevibacterium mcbrellneri ATCC 49030
Subsystem of 585530.3 (emmamglass/ProbioticsAndWomensHealth), a genome-scale metabolic model of Brevibacterium mcbrellneri ATCC 49030. It holds 18 reactions and 19 genes.
The model file names no subsystems; reactions are grouped by the subsystem or pathway that their identifiers have in BiGG, VMH, KEGG or MetaCyc, so a group may be only a fragment of its pathway.
Identifiers like mich:FJK98_01835 are KEGG genes, often of other species, which seem to stand in for this genome's matching genes.

- 2-Polyprenyl-6-methoxy-1,4-benzoquinone + S-Adenosyl-L-methionine ⇌ 2-Polyprenyl-3-methyl-6-methoxy-1,4-benzoquinone + S-Adenosyl-homocysteine + H+ in the cytosol. R08774 (EC 2.1.1.201), encoded by mich:FJK98_01835 or blut:EW640_14125.
- 2dmmq7 + S-Adenosyl-L-methionine ⇌ S-Adenosyl-homocysteine + H+ + mql7 in the cytosol. S-Adenosyl-L-Methione:Demethylmenaquinone Methyltransferase (EC 2.1.1.163), encoded by mich:FJK98_01835 or blut:EW640_14125.
- Demethylmenaquinol + S-Adenosyl-L-methionine ⇌ S-Adenosyl-homocysteine + H+ + Menaquinol in the cytosol. S-adenosyl-L-methione:demethylmenaquinol methyltransferase (EC 2.1.1.163), encoded by mich:FJK98_01835 or blut:EW640_14125.
- 2-Octaprenyl-3-methyl-5-hydroxy-6-methoxy-1,4-benzoquinone + S-Adenosyl-L-methionine ⇌ Ubiquinone-8 + S-Adenosyl-homocysteine + 3 H+ in the cytosol. R05614 (EC 2.1.1.64), encoded by afd:Alfi_2590 or noh:G5V57_24755.
- 2-Octaprenyl-6-hydroxyphenol + S-Adenosyl-L-methionine ⇌ 2-Octaprenyl-6-methoxyphenol + S-Adenosyl-homocysteine + H+ in the cytosol. S-Adenosyl-L-Methionine:3-(All-Trans-Octaprenyl)Benzene-1,2-Diol 2-O-Methyltransferase (EC 2.1.1.222), encoded by afd:Alfi_2590 or noh:G5V57_24755.
- 3-Polyprenylcatechol + S-Adenosyl-L-methionine ⇌ 2-Polyprenyl-6-methoxyphenol + S-Adenosyl-homocysteine + H+ in the cytosol. S-Adenosyl-L-Methionine:3-Polyprenylcatechol 1-O-Methyltransferase; (EC 2.1.1.-, 2.1.1.222), encoded by afd:Alfi_2590 or noh:G5V57_24755.
- 2-Polyprenyl-3-methyl-5-hydroxy-6-methoxy-1,4-benzoquinone + S-Adenosyl-L-methionine ⇌ S-Adenosyl-homocysteine + Q in the cytosol. R08781 (EC 2.1.1.114, 2.1.1.64), encoded by afd:Alfi_2590 or noh:G5V57_24755.
- mql7 + NADH + H+ ⇌ Menaquinol + NAD in the cytosol. Nadh:Menaquinone Oxidoreductase (EC 1.6.5.2), encoded by pact:CA264_10595 or barb:AOA66_0603 or pts:CUJ90_28130.
- 2-Octaprenyl-6-methoxy-1,4-benzoquinone + S-Adenosyl-L-methionine → 2-Octaprenyl-3-methyl-6-methoxy-1,4-benzoquinone + S-Adenosyl-homocysteine + H+ in the cytosol. rxn03397_c (EC 2.1.1.201), encoded by mich:FJK98_01835 or blut:EW640_14125.
- L-Tyrosine + 2-Oxoglutarate ⇌ p-hydroxyphenylpyruvate + L-Glutamate in the cytosol. Tyrosine Transaminase (EC 2.6.1.1, 2.6.1.5, 2.6.1.57), encoded by frp:AX769_14230 or leif:HF024_03545 or blut:EW640_01205 or bri:FDF13_01485.
- SHCHC → H2O + Succinylbenzoate in the cytosol. (1R,6R)-6-hydroxy-2-succinylcyclohexa-2,4-diene-1-carboxylate hydrolyase (2-succinylbenzoate-forming) (EC 4.2.1.113), encoded by bri:FDF13_04695 or bri:FDF13_00695.
- Succinylbenzoate + ATP + CoA → Succinylbenzoyl-CoA + PPi + AMP + H+ in the cytosol. O-Succinylbenzoate:CoA ligase (AMP-forming) (EC 6.2.1.26), encoded by bri:FDF13_00705.
- H+ + Succinylbenzoyl-CoA ⇌ H2O + 1,4-Dihydroxy-2-naphthoyl-CoA in the cytosol. Naphthoate Synthase (EC 4.1.3.36), encoded by bri:FDF13_00700.
- 1,4-Dihydroxy-2-naphthoyl-CoA + H2O → CoA + H+ + 1-4-Dihydroxy-2-naphthoate in the cytosol. 1,4-dihydroxy-2-naphthoyl-CoA hydrolase (EC 3.1.2.28), encoded by blut:EW640_03010.
- 1-4-Dihydroxy-2-naphthoate + Phytyl diphosphate → Demethylphylloquinone + CO2 + PPi + 2 H+ in the cytosol. rxn04673 (EC 2.5.1.-), encoded by bri:FDF13_00710.
- Demethylphylloquinone + S-Adenosyl-L-methionine → Vitamin K1 + S-Adenosyl-homocysteine + H+ in the cytosol. rxn04674 (EC 2.1.1.163), encoded by mich:FJK98_01835 or blut:EW640_14125.
- Chorismate ⇌ Isochorismate in the cytosol. Menf (EC 5.4.4.2, 5.4.99.6), encoded by bri:FDF13_00680.
- 2-Oxoglutarate + H+ + Isochorismate → 2-Succinyl-5-enolpyruvyl-6-hydroxy-3-cyclohexene-1-carboxylate + CO2 in the cytosol. Sephchc Synthase (EC 2.2.1.9), encoded by blut:EW640_14110.